Mannan Metabolism in Mesorhizobium ciceri ca181
Subsystem of EMBL GEMs Mesorhizobium ciceri ca181, a genome-scale metabolic model of Mesorhizobium ciceri ca181. It holds 3 reactions and 1 gene.
The model file names no subsystems; reactions are grouped by the subsystem or pathway that their identifiers have in BiGG, VMH, KEGG or MetaCyc, so a group may be only a fragment of its pathway.

1. Hydrolysis of galactomannan (extracellular) (GALMAN600a_e)
   149 H2O + Galactomannan (n=600 repeat units mannose, alpha-1,4 man) -> 150 Galactomannan(n=4 repeat units mannose, alpha-1,4 man)  (extracellular space)
   Genes: WP_051695241.1

2. Hydrolysis of galactomannan (extracellular) (GALMAN600b_e)
   99 H2O + Galactomannan (n=600 repeat units mannose, alpha-1,4 man) -> 100 Galactomannan(n=6 repeat units mannose, alpha-1,4 man)  (extracellular space)
   Genes: WP_051695241.1

3. Hydrolysis of galactomannan (extracellular) (GALMAN600c_e)
   124 H2O + Galactomannan (n=600 repeat units mannose, alpha-1,4 man) -> 75 Galactomannan(n=4 repeat units mannose, alpha-1,4 man) + 50 Galactomannan(n=6 repeat units mannose, alpha-1,4 man)  (extracellular space)
   Genes: WP_051695241.1